Amino sugar and nucleotide sugar metabolism in Shewanella sp. S8
Subsystem of Shewanella_sp_S8_bc8_testmultiplegenomes (TheMEMOLab/SalmonMicrobialGenomeAtlas_SMGA), a genome-scale metabolic model of Shewanella sp. S8. It holds 9 reactions and 14 genes.
The model file names no subsystems; reactions are grouped by the subsystem or pathway that their identifiers have in BiGG, VMH, KEGG or MetaCyc, so a group may be only a fragment of its pathway.

1. chitobiose N acetylglucosaminohydrolase, EC 3.2.1.52
   H2O + N,N'-diacetylchitobiose -> 2 N-Acetyl-D-glucosamine  (cytosol)
   Genes: Shewanella_sp._S8_bc8__testmultiplegenomes.RAST.CDS.4184 or Shewanella_sp._S8_bc8__testmultiplegenomes.RAST.CDS.3932 or Shewanella_sp._S8_bc8__testmultiplegenomes.RAST.CDS.2936

2. phosphoenolpyruvate N acetyl D mannosamine C 1 carboxyvinyltransferase phosphate hydrolysing 2 carboxy 2 oxoethyl forming, EC 2.5.1.56, 4.1.3.19
   H2O + Phosphoenolpyruvate + N-Acetyl-D-mannosamine -> Phosphate + N-Acetylneuraminate  (cytosol)
   Genes: Shewanella_sp._S8_bc8__testmultiplegenomes.RAST.CDS.2396 or Shewanella_sp._S8_bc8__testmultiplegenomes.RAST.CDS.2395

3. N Acetyl D glucosamine 6 phosphate amidohydrolase, EC 3.5.1.25
   H2O + N-Acetyl-D-glucosamine 6-phosphate <-> Acetate + D-Glucosamine 6-phosphate  (cytosol)
   Genes: Shewanella_sp._S8_bc8__testmultiplegenomes.RAST.CDS.4181

4. D glucosamine 6 phosphate aminohydrolase ketol isomerizing, EC 3.5.99.6
   H2O + D-Glucosamine 6-phosphate -> Ammonium + D-Fructose 6-phosphate  (cytosol)
   Genes: Shewanella_sp._S8_bc8__testmultiplegenomes.RAST.CDS.4182

5. D Glucosamine 1 phosphate 1 6 phosphomutase, EC 5.4.2.10
   D-Glucosamine 1-phosphate <-> D-Glucosamine 6-phosphate  (cytosol)
   Genes: Shewanella_sp._S8_bc8__testmultiplegenomes.RAST.CDS.2008 or Shewanella_sp._S8_bc8__testmultiplegenomes.RAST.CDS.2409

6. UDP N acetylmuramate NADP plus oxidoreductase, EC 1.1.1.158, 1.3.1.98
   NADP+ + UDP-N-acetylmuramate <-> H+ + NADPH + UDP-N-acetyl-3-O-(1-carboxyvinyl)-D-glucosamine  (cytosol)
   Genes: Shewanella_sp._S8_bc8__testmultiplegenomes.RAST.CDS.634

7. Acetyl CoA D glucosamine 1 phosphate N acetyltransferase, EC 2.3.1.157
   Acetyl-CoA + D-Glucosamine 1-phosphate -> H+ + CoA + N-Acetyl-D-glucosamine 1-phosphate  (cytosol)
   Genes: (Shewanella_sp._S8_bc8__testmultiplegenomes.RAST.CDS.744 or Shewanella_sp._S8_bc8__testmultiplegenomes.RAST.CDS.743 or Shewanella_sp._S8_bc8__testmultiplegenomes.RAST.CDS.852) and (Shewanella_sp._S8_bc8__testmultiplegenomes.RAST.CDS.852 or Shewanella_sp._S8_bc8__testmultiplegenomes.RAST.CDS.744 or Shewanella_sp._S8_bc8__testmultiplegenomes.RAST.CDS.743)

8. UTP N acetyl alpha D glucosamine 1 phosphate uridylyltransferase, EC 2.7.7.23
   UTP + N-Acetyl-D-glucosamine 1-phosphate -> Diphosphate + UDP-N-acetyl-D-glucosamine  (cytosol)
   Genes: (Shewanella_sp._S8_bc8__testmultiplegenomes.RAST.CDS.743 or Shewanella_sp._S8_bc8__testmultiplegenomes.RAST.CDS.744 or Shewanella_sp._S8_bc8__testmultiplegenomes.RAST.CDS.852) and (Shewanella_sp._S8_bc8__testmultiplegenomes.RAST.CDS.743 or Shewanella_sp._S8_bc8__testmultiplegenomes.RAST.CDS.744 or Shewanella_sp._S8_bc8__testmultiplegenomes.RAST.CDS.852)

9. Phosphoenolpyruvate UDP N acetyl D glucosamine 1 carboxyvinyl transferase, EC 2.5.1.7
   Phosphoenolpyruvate + UDP-N-acetyl-D-glucosamine -> Phosphate + UDP-N-acetyl-3-O-(1-carboxyvinyl)-D-glucosamine  (cytosol)
   Genes: Shewanella_sp._S8_bc8__testmultiplegenomes.RAST.CDS.150